Vitamin B12 metabolism in Escherichia coli 95 1288
Subsystem of AGORA2 Escherichia coli 95 1288, a genome-scale metabolic model of Escherichia coli 95 1288, version 2.01. It holds 21 reactions and 16 genes.

1. adenosylcobinamide amidohydrolase, EC 3.5.1.90
   adenosyl-cobyric acid + 1-Aminopropan-2-ol <=> Adenosyl cobinamide + Water  (cytosol)
   Genes: WP_001322278.1

2. Adenosyl cobinamide kinase, EC 2.7.1.156
   Adenosyl cobinamide + ATP => Adenosyl cobinamide phosphate + ADP + proton  (cytosol)
   Genes: BE14_RS12715 or (BE14_RS23910 or WP_000951872.1)

3. Adenosyl cobinamide phosphate guanyltransferase, EC 2.7.1.156
   Adenosyl cobinamide phosphate + GTP + proton => Adenosine-GDP-cobinamide + Diphosphate  (cytosol)
   Genes: 1005407.3.2323_35.peg

4. Adenosylcobalamin 5-phosphate synthase, EC 3.1.3.73
   Adenosine-GDP-cobinamide + N1-(alpha-D-ribosyl)-5,6-dimethylbenzimidazole => Adenosylcobalamin + GMP + proton  (cytosol)
   Genes: 1005407.3.2322_37.peg

5. cob(I)alamin adenosyltransferase, EC 2.5.1.17
   ATP + Cob(I)alamin + proton <=> Adenosylcobalamin + triphosphate(5-)  (cytosol)

6. Cobinamide adenyltransferase, EC 2.5.1.17
   ATP + Cobinamide + proton <=> Adenosyl cobinamide + triphosphate(5-)  (cytosol)
   Genes: BE14_RS16420 or BE14_RS20590

7. Adenosyl cobinamide kinase (GTP), EC 2.7.1.156
   Adenosyl cobinamide + GTP => Adenosyl cobinamide phosphate + GDP + proton  (cytosol)
   Genes: BE14_RS12715 or (WP_000951872.1 or BE14_RS23910)

8. adenosylcobinamide-phosphate synthase, EC 6.3.1.10
   adenosyl-cobyric acid + 1-Aminopropan-2-ol + ATP => Adenosyl cobinamide + ADP + proton + hydrogenphosphate  (cytosol)
   Genes: 1005407.3.1271.peg

9. adenosylcobinamide-phosphate synthase, EC 6.3.1.10
   adenosyl-cobyric acid + D-1-Aminopropan-2-ol O-phosphate + ATP => Adenosyl cobinamide phosphate + ADP + proton + hydrogenphosphate  (cytosol)
   Genes: 1005407.3.1271.peg

10. precorrin-4 C11-methyltransferase, EC 2.1.1.133
   S-Adenosyl-L-methionine + cobalt-precorrin 4 => S-Adenosyl-L-homocysteine + cobalt-precorrin 5 + proton  (cytosol)

11. S adenosyl L methionine precorrin 1 C methyltransferase
   S-Adenosyl-L-methionine + Precorrin 1 <=> S-Adenosyl-L-homocysteine + dihydrosirohydrochlorin  (cytosol)
   Genes: BE14_RS06230

12. S adenosyl L methionine uroporphyrinogen III C methyltransferase
   S-Adenosyl-L-methionine + Uroporphyrinogen III <=> S-Adenosyl-L-homocysteine + proton + Precorrin 1  (cytosol)
   Genes: BE14_RS06230

13. sirohydrochlorin dehydrogenase (NAD), EC 1.3.1.76, 2.1.1.107
   dihydrosirohydrochlorin + Nicotinamide adenine dinucleotide => proton + Nicotinamide adenine dinucleotide - reduced + sirohydrochlorin  (cytosol)
   Genes: 1005407.3.3711_1.peg or 1005407.3.3711_1.peg

14. sirohydrochlorin ferrochelatase, EC 2.1.1.107, 1.3.1.76, 4.99.1.4
   Fe2+ + sirohydrochlorin => 3 proton + Siroheme  (cytosol)
   Genes: BE14_RS06230

15. precorrin-5 C1-methyltransferase, EC 2.1.1.-
   S-Adenosyl-L-methionine + cobalt-precorrin 5 + Water => Acetaldehyde + S-Adenosyl-L-homocysteine + cobalt-precorrin 6 + proton  (cytosol)

16. Oxygen Independent coproporphyrinogen-III oxidase, EC 1.3.99.22
   2 S-Adenosyl-L-methionine + Coproporphyrinogen III => 2 Carbon dioxide + 2 5-Deoxyadenosine + 2 L-methionine + Protoporphyrinogen IX  (cytosol)
   Genes: BE14_RS03420

17. protoporphyrinogen oxidase (anaerobic), EC 1.3.3.4
   3 Fumarate + Protoporphyrinogen IX => Protoporphyrin + 3 Succinate  (cytosol)
   Genes: BE14_RS03475

18. cob(II)yrinic acid a,c-diamide reductase, EC 1.16.8.1
   2 Cob(II)yrinate a,c diamide + Nicotinamide adenine dinucleotide - reduced => 2 Cob(I)yrinate a,c diamide + proton + Nicotinamide adenine dinucleotide  (cytosol)

19. cob(I)yrinic acid a,c-diamide adenosyltransferase, EC 2.5.1.17
   ATP + Cob(I)yrinate a,c diamide + proton => Adenosyl cobyrinate diamide + triphosphate(5-)  (cytosol)
   Genes: 1005407.3.1555_31.peg or 1005407.3.749_31.peg

20. L threonine kinase, EC 2.7.1.177
   ATP + L-threonine => ADP + proton + L-Threonine O-3-phosphate  (cytosol)

21. alpha-ribazole 5-phosphate phosphatase, EC 3.1.3.-
   N1-(5-Phospho-alpha-D-ribosyl)-5,6-dimethylbenzimidazole + Water => hydrogenphosphate + N1-(alpha-D-ribosyl)-5,6-dimethylbenzimidazole  (cytosol)
   Genes: BE14_RS20985

Genes: 1005407.3.2323_35.peg, WP_001322278.1, 1005407.3.1271.peg, BE14_RS12715, BE14_RS23910, WP_000951872.1, 1005407.3.2322_37.peg, BE14_RS16420, BE14_RS20590, BE14_RS03420, 1005407.3.1555_31.peg, 1005407.3.749_31.peg, BE14_RS06230, BE14_RS03475, BE14_RS20985, 1005407.3.3711_1.peg